Pathway: D-Amino acid metabolism - Lactococcus sp. KTH0-1S
KEGG pathway lakt00470
Organism: Lactococcus sp. KTH0-1S (Prokaryotes > Bacteria > Bacilli > Lactococcus)
Projected from a reference pathway through KEGG orthologs, so not all of it need apply to this organism.
Only part of this genome's gene assignments is listed here.
Class: Metabolism > Metabolism of other amino acids

[Reactions]
L-Alanine <=> D-Alanine (R00401, EC 5.1.1.1). Catalysed by alanine racemase: alr (ACRYLU_04320).
D-Alanine => O-D-Alanyl-poly(ribitol phosphate). ATP + D-Alanine + Poly(ribitol phosphate) <=> AMP + Diphosphate + O-D-Alanyl-poly(ribitol phosphate) (R02718, EC 6.1.1.13). Catalysed by D-alanine--poly(phosphoribitol) ligase subunit 1: dltA (ACRYLU_06140); D-alanine--poly(phosphoribitol) ligase subunit 2: dltC (ACRYLU_06130).
D-Glutamine => D-Glutamate. D-Glutamine + H2O <=> D-Glutamate + Ammonia (R01579, EC 3.5.1.2). Catalysed by phosphoribosylformylglycinamidine synthase subunit PurQ / glutaminase: purQ (ACRYLU_07460).
D-Glutamate => UDP-N-acetylmuramoyl-L-alanyl-D-glutamate. ATP + UDP-N-acetylmuramoyl-L-alanine + D-Glutamate <=> ADP + Orthophosphate + UDP-N-acetylmuramoyl-L-alanyl-D-glutamate (R02783, EC 6.3.2.9). Catalysed by UDP-N-acetylmuramoylalanine--D-glutamate ligase: murD (ACRYLU_07755).
L-Glutamate <=> D-Glutamate (R00260, EC 5.1.1.3). Catalysed by glutamate racemase: racE (ACRYLU_06250).
